# Metabolic pathways - Actinidia eriantha (wild kiwifruit) (part 6 of 14)
KEGG pathway aew01100
Organism: Actinidia eriantha (wild kiwifruit) (Eukaryotes > Plants > Eudicots > Actinidiaceae)
Genes are placed on KEGG's reference pathway by orthology. The organism may not use every step.

GABA (gamma-Aminobutyrate) shunt (module M00027, complete in this genome):
2. 4-Aminobutanoate <=> Succinate semialdehyde. 4-Aminobutanoate + Pyruvate <=> Succinate semialdehyde + L-Alanine (R10178, EC 2.6.1.96). Catalysed by 4-aminobutyrate---pyruvate transaminase: 130755282, 130761770.
3. Succinate semialdehyde <=> Succinate. Succinate semialdehyde + NAD+ + H2O <=> Succinate + NADH + H+ (R00713, EC 1.2.1.24). Catalysed by succinate-semialdehyde dehydrogenase, mitochondrial: ALDH5F1 (130751989).

Ethylene biosynthesis, methionine => ethylene (module M00368, complete in this genome):
1. L-Methionine <=> S-Adenosyl-L-methionine. Reaction R00177 (SAM-2, 130753406, 130755607, 130757602, 130765997, 130770252, 130795887), as in step 1 of module M00034.
2. S-Adenosyl-L-methionine <=> 1-Aminocyclopropane-1-carboxylate. S-Adenosyl-L-methionine <=> 1-Aminocyclopropane-1-carboxylate + 5'-Methylthioadenosine (R00179, EC 4.4.1.14). Catalysed by 1-aminocyclopropane-1-carboxylate synthase: 130756313, 130768384, 130776939, 130787622, 130789996; 1-aminocyclopropane-1-carboxylate synthase 1/2/6: 130752677, 130753051, 130781991, 130792775.
3. 1-Aminocyclopropane-1-carboxylate <=> Ethylene. 1-Aminocyclopropane-1-carboxylate + Ascorbate + Oxygen <=> Ethylene + Cyanide ion + Dehydroascorbate + CO2 + 2 H2O (R07214, EC 1.14.17.4). Catalysed by aminocyclopropanecarboxylate oxidase: 130751431, 130752378, 130756628, 130758271, 130759649, 130776256, 130783452, 130783463, 130786338, 130788809, 130790243, 130795399.

C10-C20 isoprenoid biosynthesis, bacteria (module M00364, complete in this genome):
1. Dimethylallyl diphosphate + Isopentenyl diphosphate <=> Geranyl diphosphate. Dimethylallyl diphosphate + Isopentenyl diphosphate <=> Diphosphate + Geranyl diphosphate (R01658, EC 2.5.1.1). Catalysed by farnesyl diphosphate synthase: 130761149, 130790462; geranylgeranyl diphosphate synthase, type II: 130758066, 130758187, 130760014, 130769070, 130772520, 130777538, 130777635, 130779030, 130784709; geranyl diphosphate synthase: 130753531, 130760837, 130779474.
2. Geranyl diphosphate + Isopentenyl diphosphate <=> trans,trans-Farnesyl diphosphate. Geranyl diphosphate + Isopentenyl diphosphate <=> Diphosphate + trans,trans-Farnesyl diphosphate (R02003, EC 2.5.1.10). Catalysed by farnesyl diphosphate synthase: 130761149, 130790462; geranylgeranyl diphosphate synthase, type II: 130758066, 130758187, 130760014, 130769070, 130772520, 130777538, 130777635, 130779030, 130784709.
3. trans,trans-Farnesyl diphosphate + Isopentenyl diphosphate <=> Geranylgeranyl diphosphate. trans,trans-Farnesyl diphosphate + Isopentenyl diphosphate <=> Diphosphate + Geranylgeranyl diphosphate (R02061, EC 2.5.1.29). Catalysed by geranylgeranyl diphosphate synthase, type II: 130758066, 130758187, 130760014, 130769070, 130772520, 130777538, 130777635, 130779030, 130784709.

Flavonoid biosynthesis, naringenin => pelargonidin (module M00138, complete in this genome):
1. Naringenin <=> Dihydrokaempferol. Naringenin + 2-Oxoglutarate + Oxygen <=> Dihydrokaempferol + Succinate + CO2 (R02444, EC 1.14.11.9). Catalysed by naringenin 3-dioxygenase: 130783998, 130785573, 130786885, 130786914.
2. Dihydrokaempferol <=> cis-3,4-Leucopelargonidin. cis-3,4-Leucopelargonidin + NADP+ <=> Dihydrokaempferol + NADPH + H+ (R03123, EC 1.1.1.219). Catalysed by bifunctional dihydroflavonol 4-reductase/flavanone 4-reductase: 130758800, 130783480, 130784840.
3. cis-3,4-Leucopelargonidin <=> Pelargonidin. cis-3,4-Leucopelargonidin + 2-Oxoglutarate + Oxygen <=> Pelargonidin + Succinate + CO2 + 2 H2O (R04276, EC 1.14.20.4). Catalysed by anthocyanidin synthase: 130765742, 130773081, 130795865.

Proline biosynthesis, glutamate => proline (module M00015, complete in this genome):
1. L-Glutamate <=> L-Glutamyl 5-phosphate. ATP + L-Glutamate <=> ADP + L-Glutamyl 5-phosphate (R00239, EC 2.7.2.11). Catalysed by delta-1-pyrroline-5-carboxylate synthetase: 130793365, 130794160.
2. L-Glutamyl 5-phosphate <=> L-Glutamate 5-semialdehyde. L-Glutamate 5-semialdehyde + Orthophosphate + NADP+ <=> L-Glutamyl 5-phosphate + NADPH + H+ (R03313, EC 1.2.1.41). Catalysed by delta-1-pyrroline-5-carboxylate synthetase: 130793365, 130794160.
3. L-Glutamate 5-semialdehyde <=> (S)-1-Pyrroline-5-carboxylate. L-Glutamate 5-semialdehyde <=> (S)-1-Pyrroline-5-carboxylate + H2O (R03314). Non-enzymatic.
4. (S)-1-Pyrroline-5-carboxylate <=> L-Proline. Reaction R01251 (P5CR, 130757421), as in step 3 of module M00972.

Acylglycerol degradation (module M00098, complete in this genome):
1. Triacylglycerol <=> 1,2-Diacyl-sn-glycerol. Triacylglycerol + H2O <=> 1,2-Diacyl-sn-glycerol + Fatty acid (R02250, EC 3.1.1.3). Catalysed by TAG lipase / steryl ester hydrolase / phospholipase A2 / LPA acyltransferase: 130757273, 130790100.
2. 1,2-Diacyl-sn-glycerol <=> 1-Acylglycerol. 1,2-Diacyl-sn-glycerol + H2O <=> 1-Acylglycerol + Fatty acid (R02687, EC 3.1.1.3). Catalysed by TAG lipase / steryl ester hydrolase / phospholipase A2 / LPA acyltransferase: 130757273, 130790100.
3. 1-Acylglycerol <=> Glycerol. 1-Acylglycerol + H2O <=> Glycerol + Fatty acid (R01351, EC 3.1.1.23). Catalysed by acylglycerol lipase: 130753049, 130760559, 130796028.

Betaine biosynthesis, choline => betaine (module M00555, complete in this genome):
1. Choline <=> Betaine aldehyde. Choline + Oxygen + 2 Reduced ferredoxin + 2 H+ <=> Betaine aldehyde + 2 H2O + 2 Oxidized ferredoxin (R07409, EC 1.14.15.7). Catalysed by choline monooxygenase: 130782436.
2. Betaine aldehyde <=> Betaine. Betaine aldehyde + NAD+ + H2O <=> Betaine + NADH + 2 H+ (R02565, EC 1.2.1.8). Catalysed by betaine-aldehyde dehydrogenase: 130750141; aldehyde dehydrogenase family 7 member A1: ALDH7B4 (130762503). Alternatively: Betaine aldehyde + NADP+ + H2O <=> Betaine + NADPH + 2 H+ (R02566, EC 1.2.1.8). Catalysed by betaine-aldehyde dehydrogenase: 130750141; aldehyde dehydrogenase family 7 member A1: ALDH7B4.

Assimilatory nitrate reduction, nitrate => ammonia (module M00531, complete in this genome):
1. Nitrate <=> Nitrite. Nitrite + NAD+ + H2O <=> Nitrate + NADH + H+ (R00794, EC 1.7.1.1, 1.7.1.2). Catalysed by nitrate reductase (NAD(P)H): 130759058, 130776397. Alternatively: Nitrite + NADP+ + H2O <=> Nitrate + NADPH + H+ (R00796, EC 1.7.1.2, 1.7.1.3). Catalysed by nitrate reductase (NAD(P)H): 130759058, 130776397.
2. Nitrite <=> Ammonia. Ammonia + 2 H2O + 6 Oxidized ferredoxin <=> Nitrite + 6 Reduced ferredoxin + 6 H+ (R00790, EC 1.7.7.1). Catalysed by ferredoxin-nitrite reductase: NIR1 (130774115), 130779120.

Pectin degradation (module M00081, complete in this genome):
1. Pectin <=> Pectate. Pectin + n H2O <=> n Methanol + Pectate (R02362, EC 3.1.1.11). Catalysed by pectinesterase: 130750098, 130750923, 130751243, 130751488, 130751578, 130751688, 130752203, 130752204, 130753322, 130754545, 130755419, 130756456, 130757086, 130760226, 130762159, 130763931, 130763933, 130764123, 130764314, 130770395, 130770612, 130770618, 130771784, 130772315, 130774439, 130775247, 130775248, 130778195, 130778422, 130778800, 130781500, 130782553, 130783106, 130784402, 130786925, 130787824, 130795016.
2. Pectate <=> Digalacturonate. Pectate + H2O <=> Digalacturonate + Pectate (R02360, EC 3.2.1.15). Catalysed by polygalacturonase: 130754000, 130756457, 130756826, 130756840, 130757002, 130759430, 130759452, 130759458, 130759468, 130759469, 130759498, 130759508, 130759517, 130759866, 130759940, 130759941, 130759942, 130760048, 130774031, 130775495, 130777149, 130782762, 130787819, 130788241, 130789049, 130789428, 130794372, 130796000.
3. Digalacturonate <=> D-Galacturonate. Digalacturonate + H2O <=> 2 D-Galacturonate (R07413, EC 3.2.1.67). Catalysed by galacturan 1,4-alpha-galacturonidase: 130751030, 130751110, 130751322, 130770007, 130772152, 130772316, 130780857, 130789552, 130792740.

Phosphatidylethanolamine (PE) biosynthesis, ethanolamine => PE (module M00092, complete in this genome):
1. Ethanolamine <=> Ethanolamine phosphate. ATP + Ethanolamine <=> ADP + Ethanolamine phosphate (R01468, EC 2.7.1.82). Catalysed by ethanolamine kinase: 130771822, 130771860, 130784578, 130784704, 130790969; choline/ethanolamine kinase: 130776233, 130795568.
2. Ethanolamine phosphate <=> CDP-ethanolamine. CTP + Ethanolamine phosphate <=> Diphosphate + CDP-ethanolamine (R02038, EC 2.7.7.14). Catalysed by ethanolamine-phosphate cytidylyltransferase: 130756912, 130764646, 130771991, 130772811, 130782308.
3. CDP-ethanolamine <=> Phosphatidylethanolamine. CDP-ethanolamine + 1,2-Diacyl-sn-glycerol <=> CMP + Phosphatidylethanolamine (R02057, EC 2.7.8.1). Catalysed by ethanolaminephosphotransferase: 130778628, 130784606, 130791909.

Arginine biosynthesis, ornithine => arginine (module M00844, complete in this genome):
1. Carbamoyl phosphate + L-Ornithine <=> L-Citrulline. Carbamoyl phosphate + L-Ornithine <=> Orthophosphate + L-Citrulline (R01398, EC 2.1.3.3). Catalysed by ornithine carbamoyltransferase: 130785814, 130788343.
2. L-Citrulline + L-Aspartate <=> N-(L-Arginino)succinate. ATP + L-Citrulline + L-Aspartate <=> AMP + Diphosphate + N-(L-Arginino)succinate (R01954, EC 6.3.4.5). Catalysed by argininosuccinate synthase: 130750224, 130755501, 130767487.
3. N-(L-Arginino)succinate <=> L-Arginine + Fumarate. N-(L-Arginino)succinate <=> Fumarate + L-Arginine (R01086, EC 4.3.2.1). Catalysed by argininosuccinate lyase: 130758830, 130776394.

UDP-Xyl/L-Ara biosynthesis, UDP-Glc => UDP-Xyl => UDP-L-Ala (module M00997, complete in this genome):
1. UDP-glucose <=> UDP-glucuronate. UDP-glucose + H2O + 2 NAD+ <=> UDP-glucuronate + 2 NADH + 2 H+ (R00286, EC 1.1.1.22). Catalysed by UDPglucose 6-dehydrogenase: 130768212, 130769348, 130773997, 130777019, 130796045.
2. UDP-glucuronate <=> UDP-D-xylose. UDP-glucuronate <=> UDP-D-xylose + CO2 (R01384, EC 4.1.1.35). Catalysed by UDP-glucuronate decarboxylase: 130752129, UXS1 (130760543), 130761636, 130762730, 130763335, 130770889, 130773523, 130792179; UDP-apiose/xylose synthase: 130771111.
3. UDP-D-xylose <=> UDP-L-arabinose. UDP-L-arabinose <=> UDP-D-xylose (R01473, EC 5.1.3.5). Catalysed by UDP-arabinose 4-epimerase: 130752832, 130755255, 130760672, 130785712, 130786148.

UDP-L-Rha biosynthesis, UDP-Glc => UDP-L-Rha (module M01021, complete in this genome):
1. UDP-glucose <=> UDP-4-dehydro-6-deoxy-D-glucose. UDP-glucose <=> UDP-4-dehydro-6-deoxy-D-glucose + H2O (R00293, EC 4.2.1.76). Catalysed by UDP-glucose 4,6-dehydratase: 130756878, 130790200, 130790250.
2. UDP-4-dehydro-6-deoxy-D-glucose <=> UDP-4-keto-rhamnose (R08704, EC 1.1.1.-, 5.1.3.-). Catalysed by 3,5-epimerase/4-reductase: 130792837.
3. UDP-4-keto-rhamnose <=> UDP-L-rhamnose. UDP-4-keto-rhamnose + NADPH + H+ <=> UDP-L-rhamnose + NADP+ (R08705, EC 1.1.1.-). Catalysed by 3,5-epimerase/4-reductase: 130792837.

UDP-GlcA biosynthesis, myo-inositol => GlcA => UDP-GlcA (module M00994, complete in this genome):
1. myo-Inositol <=> D-Glucuronate. myo-Inositol + Oxygen <=> D-Glucuronate + H2O (R01184, EC 1.13.99.1). Catalysed by inositol oxygenase: 130750521, 130757755, 130761803, 130784369, 130788525.
2. D-Glucuronate <=> D-Glucuronate 1-phosphate. ATP + D-Glucuronate <=> ADP + D-Glucuronate 1-phosphate (R01476, EC 2.7.1.43). Catalysed by glucuronokinase: 130769342, 130776914.
3. D-Glucuronate 1-phosphate <=> UDP-glucuronate. UTP + D-Glucuronate 1-phosphate <=> Diphosphate + UDP-glucuronate (R01381, EC 2.7.7.64). Catalysed by UDP-sugar pyrophosphorylase: 130758359, 130776324.

Assimilatory sulfate reduction, plants, sulfate => H2S (module M00987, complete in this genome):
1. Sulfate <=> Adenylyl sulfate. ATP + Sulfate <=> Diphosphate + Adenylyl sulfate (R00529, EC 2.7.7.4). Catalysed by 3'-phosphoadenosine 5'-phosphosulfate synthase: 130758434, 130764697, 130775404, 130776063.
2. Adenylyl sulfate <=> Sulfite. AMP + Sulfite + Glutathione disulfide <=> Adenylyl sulfate + 2 Glutathione (R05717, EC 1.8.4.9). Catalysed by adenylyl-sulfate reductase (glutathione): 130783955, 130794434.
3. Sulfite <=> Hydrogen sulfide. Hydrogen sulfide + 6 Oxidized ferredoxin + 3 H2O <=> Sulfite + 6 Reduced ferredoxin + 6 H+ (R00859, EC 1.8.7.1). Catalysed by sulfite reductase (ferredoxin): 130767576, 130770845.

Cysteine biosynthesis, serine => cysteine (module M00021, complete in this genome):
1. L-Serine <=> O-Acetyl-L-serine. L-Serine + Acetyl-CoA <=> O-Acetyl-L-serine + CoA (R00586, EC 2.3.1.30). Catalysed by serine O-acetyltransferase: 130751964, 130772485, 130772505, 130778107, 130782294, 130794411, SERAT1;1 (130795979).
2. O-Acetyl-L-serine + Hydrogen sulfide <=> L-Cysteine. O-Acetyl-L-serine + Hydrogen sulfide <=> L-Cysteine + Acetate (R00897, EC 2.5.1.47). Catalysed by cysteine synthase: 130751822, 130776971, 130781699, 130785696, 130786281, 130786282; L-3-cyanoalanine synthase/ cysteine synthase: CYSC1 (130753532).

Polyamine biosynthesis, arginine => ornithine => putrescine (module M00134, complete in this genome):
1. L-Arginine <=> L-Ornithine. L-Arginine + H2O <=> L-Ornithine + Urea (R00551, EC 3.5.3.1). Catalysed by arginase: 130784278.
2. L-Ornithine <=> Putrescine. L-Ornithine <=> Putrescine + CO2 (R00670, EC 4.1.1.17). Catalysed by ornithine decarboxylase: 130776052.

Glutathione biosynthesis, glutamate => glutathione (module M00118, complete in this genome):
1. L-Glutamate <=> gamma-L-Glutamyl-L-cysteine. ATP + L-Glutamate + L-Cysteine <=> ADP + Orthophosphate + gamma-L-Glutamyl-L-cysteine (R00894, EC 6.3.2.2). Catalysed by glutamate---cysteine ligase: 130753901, 130793598.
2. gamma-L-Glutamyl-L-cysteine <=> Glutathione. ATP + gamma-L-Glutamyl-L-cysteine + Glycine <=> ADP + Orthophosphate + Glutathione (R00497, EC 6.3.2.3). Catalysed by glutathione synthase: 130784092, 130795375.

Sphingosine degradation (module M00100, complete in this genome):
1. Sphingosine <=> Sphingosine 1-phosphate. Sphingosine + ATP <=> Sphingosine 1-phosphate + ADP (R01926, EC 2.7.1.91). Catalysed by sphingosine kinase: 130782474, SPHK1 (130794557).
2. Sphingosine 1-phosphate <=> Ethanolamine phosphate. Sphingosine 1-phosphate <=> Ethanolamine phosphate + Hexadecenal (R06516, EC 4.1.2.27). Catalysed by sphinganine-1-phosphate aldolase: DPL1 (130779664).

Plastoquinone biosynthesis, homogentisate + solanesyl-PP => plastoquinol (module M00933, complete in this genome):
1. Homogentisate + all-trans-Nonaprenyl diphosphate <=> 2-Methyl-6-solanyl-1,4-benzoquinol. Homogentisate + all-trans-Nonaprenyl diphosphate <=> 2-Methyl-6-solanyl-1,4-benzoquinol + Diphosphate + CO2 (R08782, EC 2.5.1.117). Catalysed by homogentisate solanesyltransferase: HST (130790844).
2. 2-Methyl-6-solanyl-1,4-benzoquinol <=> Plastoquinol-9. S-Adenosyl-L-methionine + 2-Methyl-6-solanyl-1,4-benzoquinol <=> S-Adenosyl-L-homocysteine + Plastoquinol-9 (R10709, EC 2.1.1.295). Catalysed by MPBQ/MSBQ methyltransferase: APG1.

UDP-L-Ara biosynthesis, L-Ala => UDP-L-Ala (module M00998, complete in this genome):
1. L-Arabinose <=> beta-L-Arabinose 1-phosphate. ATP + L-Arabinose <=> ADP + beta-L-Arabinose 1-phosphate (R01754, EC 2.7.1.46). Catalysed by L-arabinokinase: 130764529.
2. beta-L-Arabinose 1-phosphate <=> UDP-L-arabinose. UTP + beta-L-Arabinose 1-phosphate <=> Diphosphate + UDP-L-arabinose (R03077, EC 2.7.7.64). Catalysed by UDP-sugar pyrophosphorylase: 130758359, 130776324.

GDP-L-Fuc biosynthesis, GDP-Man => GDP-L-Fuc (module M01016, complete in this genome):
1. GDP-mannose <=> GDP-4-dehydro-6-deoxy-D-mannose. GDP-mannose <=> GDP-4-dehydro-6-deoxy-D-mannose + H2O (R00888, EC 4.2.1.47). Catalysed by GDPmannose 4,6-dehydratase: 130758295, 130777693, 130777728.
2. GDP-4-dehydro-6-deoxy-D-mannose <=> GDP-L-fucose. GDP-L-fucose + NADP+ <=> GDP-4-dehydro-6-deoxy-D-mannose + NADPH + H+ (R05692, EC 1.1.1.271). Catalysed by GDP-L-fucose synthase: 130753616.

GDP-L-Fuc biosynthesis, L-Fuc => GDP-L-Fuc (module M01001, complete in this genome):
1. L-Fucose <=> L-Fucose 1-phosphate. ATP + L-Fucose <=> ADP + L-Fucose 1-phosphate (R03161, EC 2.7.1.52). Catalysed by fucokinase / fucose-1-phosphate guanylyltransferase: FKGP (130783685).
2. L-Fucose 1-phosphate <=> GDP-L-fucose. GTP + L-Fucose 1-phosphate <=> Diphosphate + GDP-L-fucose (R01951, EC 2.7.7.30). Catalysed by fucokinase / fucose-1-phosphate guanylyltransferase: FKGP.

Cholesterol biosynthesis, FPP => cholesterol (module M00101, partly present):
1. trans,trans-Farnesyl diphosphate <=> Presqualene diphosphate. 2 trans,trans-Farnesyl diphosphate <=> Diphosphate + Presqualene diphosphate (R00702, EC 2.5.1.21). Catalysed by farnesyl-diphosphate farnesyltransferase: 130779898, 130781354, 130785941.
2. Presqualene diphosphate <=> Squalene. Presqualene diphosphate + NADPH + H+ <=> Diphosphate + Squalene + NADP+ (R02872, EC 2.5.1.21). Catalysed by farnesyl-diphosphate farnesyltransferase: 130779898, 130781354, 130785941.
3. Squalene <=> (S)-2,3-Epoxysqualene. Squalene + Oxygen + [Reduced NADPH---hemoprotein reductase] <=> (S)-2,3-Epoxysqualene + [Oxidized NADPH---hemoprotein reductase] + H2O (R02874, EC 1.14.14.17). Catalysed by squalene monooxygenase: 130758874, 130769010, 130776567, 130780568.
4. (S)-2,3-Epoxysqualene <=> Lanosterol. Reaction R03199. No gene is listed for this step.
5. Lanosterol <=> 4,4-Dimethyl-5alpha-cholesta-8,14,24-trien-3beta-ol. Lanosterol + 3 [Reduced NADPH---hemoprotein reductase] + 3 Oxygen <=> 4,4-Dimethyl-5alpha-cholesta-8,14,24-trien-3beta-ol + Formate + 3 [Oxidized NADPH---hemoprotein reductase] + 4 H2O (R05640, EC 1.14.14.154). Catalysed by sterol 14alpha-demethylase: 130772574, 130791932.
6. 4,4-Dimethyl-5alpha-cholesta-8,14,24-trien-3beta-ol <=> 14-Demethyllanosterol. 14-Demethyllanosterol + NADP+ <=> 4,4-Dimethyl-5alpha-cholesta-8,14,24-trien-3beta-ol + NADPH + H+ (R05639, EC 1.3.1.70). Catalysed by Delta14-sterol reductase: FK.
7. 14-Demethyllanosterol <=> 4alpha-Methylzymosterol-4-carboxylate. Reaction R07509. No gene is listed for this step.
8. 4alpha-Methylzymosterol-4-carboxylate <=> 3-Keto-4-methylzymosterol. Reaction R07494. No gene is listed for this step.
9. 3-Keto-4-methylzymosterol <=> 4alpha-Methylzymosterol. Reaction R07495. No gene is listed for this step.
10. 4alpha-Methylzymosterol <=> 4alpha-Carboxy-5alpha-cholesta-8,24-dien-3beta-ol. Reaction R12403. No gene is listed for this step.
11. 4alpha-Carboxy-5alpha-cholesta-8,24-dien-3beta-ol <=> Zymosterone. Reaction R12404. No gene is listed for this step.
12. Zymosterone <=> Zymosterol. Reaction R12405. No gene is listed for this step.
13. Zymosterol <=> 5alpha-Cholest-8-en-3beta-ol. Zymosterol + NADPH + H+ <=> 5alpha-Cholest-8-en-3beta-ol + NADP+ (R07498, EC 1.3.1.72). Catalysed by Delta24-sterol reductase: DWF1.
14. 5alpha-Cholest-8-en-3beta-ol <=> Lathosterol. Lathosterol <=> 5alpha-Cholest-8-en-3beta-ol (R03353, EC 5.3.3.5). Catalysed by cholestenol Delta-isomerase: HYD1.
15. Lathosterol <=> 7-Dehydrocholesterol. Lathosterol + 2 Ferrocytochrome b5 + Oxygen + 2 H+ <=> 7-Dehydrocholesterol + 2 Ferricytochrome b5 + 2 H2O (R07215, EC 1.14.19.20). Catalysed by Delta7-sterol 5-desaturase: 130768661, 130773952, 130778324.
16. 7-Dehydrocholesterol <=> Cholesterol. Cholesterol + NAD+ <=> 7-Dehydrocholesterol + NADH + H+ (R01451, EC 1.3.1.21). Catalysed by 7-dehydrocholesterol reductase: DWF5. Alternatively: Cholesterol + NADP+ <=> 7-Dehydrocholesterol + NADPH + H+ (R01456, EC 1.3.1.21). Catalysed by 7-dehydrocholesterol reductase: DWF5.

Leucine degradation, leucine => acetoacetate + acetyl-CoA (module M00036, partly present):
1. L-Leucine <=> 4-Methyl-2-oxopentanoate. L-Leucine + 2-Oxoglutarate <=> 4-Methyl-2-oxopentanoate + L-Glutamate (R01090, EC 2.6.1.42). Catalysed by branched-chain amino acid aminotransferase: 130769402, 130776142, 130777351, 130777352.
2. 4-Methyl-2-oxopentanoate + Enzyme N6-(lipoyl)lysine => [Dihydrolipoyllysine-residue (2-methylpropanoyl)transferase] S-(3-methylbutanoyl)dihydrolipoyllysine. 4-Methyl-2-oxopentanoate + Thiamin diphosphate <=> 3-Methyl-1-hydroxybutyl-ThPP + CO2 (R07601, EC 1.2.4.4). Catalysed by 2-oxoisovalerate dehydrogenase E1 component subunit alpha: 130786073, 130787670, 130787959. Then: 3-Methyl-1-hydroxybutyl-ThPP + Enzyme N6-(lipoyl)lysine <=> [Dihydrolipoyllysine-residue (2-methylpropanoyl)transferase] S-(3-methylbutanoyl)dihydrolipoyllysine + Thiamin diphosphate (R07602, EC 1.2.4.4). Catalysed by 2-oxoisovalerate dehydrogenase E1 component subunit alpha: 130786073, 130787670, 130787959.
3. [Dihydrolipoyllysine-residue (2-methylpropanoyl)transferase] S-(3-methylbutanoyl)dihydrolipoyllysine <=> 3-Methylbutanoyl-CoA + Enzyme N6-(dihydrolipoyl)lysine. 3-Methylbutanoyl-CoA + Enzyme N6-(dihydrolipoyl)lysine <=> CoA + [Dihydrolipoyllysine-residue (2-methylpropanoyl)transferase] S-(3-methylbutanoyl)dihydrolipoyllysine (R04097, EC 2.3.1.168). Catalysed by 2-oxoisovalerate dehydrogenase E2 component (dihydrolipoyl transacylase): 130764826, 130775188.
4. Enzyme N6-(dihydrolipoyl)lysine <=> Enzyme N6-(lipoyl)lysine. Reaction R07618 (130754324, 130757768, 130763639, 130771344, 130781547, 130786035), as in step 6 of module M00009.
5. From the product of step 3: 3-Methylbutanoyl-CoA <=> 3-Methylcrotonyl-CoA. 3-Methylbutanoyl-CoA + FAD <=> 3-Methylcrotonyl-CoA + FADH2 (R04095, EC 1.3.8.4, 1.3.8.7). Catalysed by acyl-CoA dehydrogenase: IBR3; isovaleryl-CoA dehydrogenase: IVD (130770250).
6. 3-Methylcrotonyl-CoA <=> 3-Methylglutaconyl-CoA. ATP + 3-Methylcrotonyl-CoA + HCO3- <=> ADP + Orthophosphate + 3-Methylglutaconyl-CoA (R04138, EC 6.4.1.4). Catalysed by 3-methylcrotonyl-CoA carboxylase alpha subunit: MCCA (130751827); 3-methylcrotonyl-CoA carboxylase beta subunit: MCCB (130785733).
7. 3-Methylglutaconyl-CoA <=> (S)-3-Hydroxy-3-methylglutaryl-CoA. (S)-3-Hydroxy-3-methylglutaryl-CoA <=> 3-Methylglutaconyl-CoA + H2O (R02085, EC 4.2.1.18). Catalysed by methylglutaconyl-CoA hydratase: 130794593.
8. (S)-3-Hydroxy-3-methylglutaryl-CoA <=> Acetoacetate. (S)-3-Hydroxy-3-methylglutaryl-CoA <=> Acetyl-CoA + Acetoacetate (R01360, EC 4.1.3.4). Catalysed by hydroxymethylglutaryl-CoA lyase: 130767017, 130770457, 130773066.

Pimeloyl-ACP biosynthesis, BioC-BioH pathway, malonyl-ACP => pimeloyl-ACP (module M00572, partly present):
1. Malonyl-[acyl-carrier protein] <=> Malonyl-[acp] methyl ester. Reaction R09543. No gene is listed for this step.
2. Malonyl-[acp] methyl ester <=> 3-Ketoglutaryl-[acp] methyl ester. Malonyl-[acp] methyl ester + Malonyl-[acyl-carrier protein] <=> 3-Ketoglutaryl-[acp] methyl ester + CO2 + Acyl-carrier protein (R10115, EC 2.3.1.179). Catalysed by 3-oxoacyl-[acyl-carrier-protein] synthase II: 130753395, 130754297, 130757309, 130759339, 130767098, KASI, 130782584, 130785254, 130788535, 130789975, 130790117, 130792454.
3. 3-Ketoglutaryl-[acp] methyl ester <=> 3-Hydroxyglutaryl-[acp] methyl ester. 3-Ketoglutaryl-[acp] methyl ester + NADPH + H+ <=> 3-Hydroxyglutaryl-[acp] methyl ester + NADP+ (R10116, EC 1.1.1.100). Catalysed by 3-oxoacyl-[acyl-carrier protein] reductase: 130749976, 130771768, 130772050, 130773045, 130780904, 130791554, 130792064.
4. 3-Hydroxyglutaryl-[acp] methyl ester <=> Enoylglutaryl-[acp] methyl ester. 3-Hydroxyglutaryl-[acp] methyl ester <=> Enoylglutaryl-[acp] methyl ester + H2O (R10117, EC 4.2.1.59). Catalysed by 3-hydroxyacyl-[acyl-carrier-protein] dehydratase: 130778736, 130780282, 130780483.
5. Enoylglutaryl-[acp] methyl ester <=> Glutaryl-[acp] methyl ester. Enoylglutaryl-[acp] methyl ester + NADPH + H+ <=> Glutaryl-[acp] methyl ester + NADP+ (R10118, EC 1.3.1.10). Catalysed by enoyl-[acyl-carrier protein] reductase I: 130770834, 130781463, 130785559.
6. Glutaryl-[acp] methyl ester <=> 3-Ketopimeloyl-[acp] methyl ester. Glutaryl-[acp] methyl ester + Malonyl-[acyl-carrier protein] <=> 3-Ketopimeloyl-[acp] methyl ester + CO2 + Acyl-carrier protein (R10119, EC 2.3.1.179). Catalysed by 3-oxoacyl-[acyl-carrier-protein] synthase II: 130753395, 130754297, 130757309, 130759339, 130767098, KASI, 130782584, 130785254, 130788535, 130789975, 130790117, 130792454.
7. 3-Ketopimeloyl-[acp] methyl ester <=> 3-Hydroxypimeloyl-[acp] methyl ester. 3-Ketopimeloyl-[acp] methyl ester + NADPH + H+ <=> 3-Hydroxypimeloyl-[acp] methyl ester + NADP+ (R10120, EC 1.1.1.100). Catalysed by 3-oxoacyl-[acyl-carrier protein] reductase: 130749976, 130771768, 130772050, 130773045, 130780904, 130791554, 130792064.
8. 3-Hydroxypimeloyl-[acp] methyl ester <=> Enoylpimeloyl-[acp] methyl ester. 3-Hydroxypimeloyl-[acp] methyl ester <=> Enoylpimeloyl-[acp] methyl ester + H2O (R10121, EC 4.2.1.59). Catalysed by 3-hydroxyacyl-[acyl-carrier-protein] dehydratase: 130778736, 130780282, 130780483.
9. Enoylpimeloyl-[acp] methyl ester <=> Pimeloyl-[acyl-carrier protein] methyl ester. Enoylpimeloyl-[acp] methyl ester + NADPH + H+ <=> Pimeloyl-[acyl-carrier protein] methyl ester + NADP+ (R10122, EC 1.3.1.10). Catalysed by enoyl-[acyl-carrier protein] reductase I: 130770834, 130781463, 130785559.
10. Pimeloyl-[acyl-carrier protein] methyl ester <=> Pimeloyl-[acyl-carrier protein]. Reaction R09725. No gene is listed for this step.

Heme biosynthesis, bacteria, glutamyl-tRNA => coproporphyrin III => heme (module M00926, partly present):
1. L-Glutamyl-tRNA(Glu) <=> (S)-4-Amino-5-oxopentanoate. Reaction R04109 (130757830, 130788644), as in step 2 of module M00121.
2. (S)-4-Amino-5-oxopentanoate <=> 5-Aminolevulinate. Reaction R02272 (130755730, 130761575, 130766876, 130774723), as in step 3 of module M00121.
3. 5-Aminolevulinate <=> Porphobilinogen. Reaction R00036 (130772847, 130786496), as in step 4 of module M00121.
4. Porphobilinogen <=> Hydroxymethylbilane. Reaction R00084 (130751211, 130771444), as in step 5 of module M00121.
5. Hydroxymethylbilane <=> Uroporphyrinogen III. Reaction R03165 (130759165), as in step 6 of module M00121.
6. Uroporphyrinogen III <=> Coproporphyrinogen III. Reaction R03197 (HEME1, 130762713, 130789515, 130792335), as in step 7 of module M00121.
7. Coproporphyrinogen III <=> Coproporphyrin III. Coproporphyrinogen III + 3 Oxygen <=> Coproporphyrin III + 3 Hydrogen peroxide (R04178, EC 1.3.3.15). Catalysed by protoporphyrinogen/coproporphyrinogen III oxidase: PPOX, 130769034, 130769634, 130776879.
8. Coproporphyrin III <=> Fe-coproporphyrin III. Fe-coproporphyrin III + 2 H+ <=> Coproporphyrin III + Fe2+ (R11329, EC 4.99.1.9). Catalysed by protoporphyrin/coproporphyrin ferrochelatase: 130756322, 130766318, 130769148.
9. Fe-coproporphyrin III <=> Heme. Reaction R11522. No gene is listed for this step.

KDO2-lipid A biosynthesis, Raetz pathway, LpxL-LpxM type (module M00060, partly present):
1. UDP-N-acetyl-alpha-D-glucosamine <=> UDP-3-O-(3-hydroxytetradecanoyl)-N-acetylglucosamine. (3R)-3-Hydroxytetradecanoyl-[acyl-carrier protein] + UDP-N-acetyl-alpha-D-glucosamine <=> Acyl-carrier protein + UDP-3-O-(3-hydroxytetradecanoyl)-N-acetylglucosamine (R04567, EC 2.3.1.129). Catalysed by UDP-N-acetylglucosamine acyltransferase: LPXA (130756954), 130789215.
2. UDP-3-O-(3-hydroxytetradecanoyl)-N-acetylglucosamine <=> UDP-3-O-(3-hydroxytetradecanoyl)-D-glucosamine. UDP-3-O-(3-hydroxytetradecanoyl)-N-acetylglucosamine + H2O <=> UDP-3-O-(3-hydroxytetradecanoyl)-D-glucosamine + Acetate (R04587, EC 3.5.1.108). Catalysed by UDP-3-O-[3-hydroxymyristoyl] N-acetylglucosamine deacetylase: 130792307.
3. UDP-3-O-(3-hydroxytetradecanoyl)-D-glucosamine <=> UDP-2,3-bis(3-hydroxytetradecanoyl)glucosamine. UDP-3-O-(3-hydroxytetradecanoyl)-D-glucosamine + (3R)-3-Hydroxytetradecanoyl-[acyl-carrier protein] <=> UDP-2,3-bis(3-hydroxytetradecanoyl)glucosamine + Acyl-carrier protein (R04550, EC 2.3.1.191). Catalysed by UDP-3-O-[3-hydroxymyristoyl] glucosamine N-acyltransferase: 130782426.
4. UDP-2,3-bis(3-hydroxytetradecanoyl)glucosamine <=> Lipid X. Reaction R04549. No gene is listed for this step.
5. UDP-2,3-bis(3-hydroxytetradecanoyl)glucosamine + Lipid X <=> Lipid A disaccharide. UDP-2,3-bis(3-hydroxytetradecanoyl)glucosamine + Lipid X <=> UDP + Lipid A disaccharide (R04606, EC 2.4.1.182). Catalysed by lipid-A-disaccharide synthase: 130762782, 130763566.
6. Lipid A disaccharide <=> 2,3,2'3'-Tetrakis(3-hydroxytetradecanoyl)-D-glucosaminyl-1,6-beta-D-glucosamine 1,4'-bisphosphate. ATP + Lipid A disaccharide <=> ADP + 2,3,2'3'-Tetrakis(3-hydroxytetradecanoyl)-D-glucosaminyl-1,6-beta-D-glucosamine 1,4'-bisphosphate (R04657, EC 2.7.1.130). Catalysed by tetraacyldisaccharide 4'-kinase: LPXK (130751364).
7. 2,3,2'3'-Tetrakis(3-hydroxytetradecanoyl)-D-glucosaminyl-1,6-beta-D-glucosamine 1,4'-bisphosphate <=> 3-Deoxy-D-manno-octulosonyl-lipid IV(A). 2,3,2'3'-Tetrakis(3-hydroxytetradecanoyl)-D-glucosaminyl-1,6-beta-D-glucosamine 1,4'-bisphosphate + CMP-3-deoxy-D-manno-octulosonate <=> 3-Deoxy-D-manno-octulosonyl-lipid IV(A) + CMP (R04658, EC 2.4.99.12). Catalysed by 3-deoxy-D-manno-octulosonic-acid transferase: KDTA (130760480).
8. 3-Deoxy-D-manno-octulosonyl-lipid IV(A) <=> KDO2-lipid IVA. 3-Deoxy-D-manno-octulosonyl-lipid IV(A) + CMP-3-deoxy-D-manno-octulosonate <=> KDO2-lipid IVA + CMP (R05074, EC 2.4.99.13). Catalysed by 3-deoxy-D-manno-octulosonic-acid transferase: KDTA.
9. KDO2-lipid IVA <=> Lauroyl-KDO2-lipid IV(A). Reaction R05146. No gene is listed for this step.
10. Lauroyl-KDO2-lipid IV(A) <=> KDO2-lipid A. Reaction R05075. No gene is listed for this step.

Siroheme biosynthesis, glutamyl-tRNA => siroheme (module M00846, partly present):
1. L-Glutamyl-tRNA(Glu) <=> (S)-4-Amino-5-oxopentanoate. Reaction R04109 (130757830, 130788644), as in step 2 of module M00121.
2. (S)-4-Amino-5-oxopentanoate <=> 5-Aminolevulinate. Reaction R02272 (130755730, 130761575, 130766876, 130774723), as in step 3 of module M00121.
3. 5-Aminolevulinate <=> Porphobilinogen. Reaction R00036 (130772847, 130786496), as in step 4 of module M00121.
4. Porphobilinogen <=> Hydroxymethylbilane. Reaction R00084 (130751211, 130771444), as in step 5 of module M00121.
5. Hydroxymethylbilane <=> Uroporphyrinogen III. Reaction R03165 (130759165), as in step 6 of module M00121.
6. Uroporphyrinogen III <=> Precorrin 2. 2 S-Adenosyl-L-methionine + Uroporphyrinogen III <=> 2 S-Adenosyl-L-homocysteine + Precorrin 2 (R03194, EC 2.1.1.107). Catalysed by uroporphyrin-III C-methyltransferase: 130782546, 130795578.
7. Precorrin 2 <=> Sirohydrochlorin. Reaction R03947. No gene is listed for this step.
8. Sirohydrochlorin <=> Siroheme. Siroheme + 2 H+ <=> Fe2+ + Sirohydrochlorin (R02864, EC 4.99.1.4). Catalysed by sirohydrochlorin ferrochelatase: SIRB (130763702).

Adenine ribonucleotide degradation, AMP => Urate (module M00958, partly present):
1. AMP <=> IMP. AMP + H2O <=> IMP + Ammonia (R00181, EC 3.5.4.6). Catalysed by AMP deaminase: 130773082, 130779676, 130783573, 130795547.
2. IMP <=> Inosine. IMP + H2O <=> Inosine + Orthophosphate (R01126, EC 3.1.3.5). Catalysed by 5'/3'-nucleotidase: 130762786, 130763754, 130772612.
3. From the substrate of step 1: AMP <=> Adenosine. AMP + H2O <=> Adenosine + Orthophosphate (R00183, EC 3.1.3.5). Catalysed by 5'/3'-nucleotidase: 130762786, 130763754, 130772612.
4. Adenosine <=> Inosine. Reaction R01560. No gene is listed for this step.
